Carbon fixation in photosynthetic organisms in Clostridium sp. CAG:343
Subsystem of 1262796.0 (lanl/friendlyNets), a genome-scale metabolic model of Clostridium sp. CAG:343. It holds 3 reactions and 3 genes.
The model file names no subsystems; reactions are grouped by the subsystem or pathway that their identifiers have in BiGG, VMH, KEGG or MetaCyc, so a group may be only a fragment of its pathway.

1. Sedoheptulose 1,7-bisphosphate D-glyceraldehyde-3-phosphate-lyase (rxn01334_c0), EC 4.1.2.-, 4.1.2.13
   Sedoheptulose 1,7-bisphosphate <-> D-Erythrose4-phosphate + Glycerone-phosphate  (cytosol)
   Genes: CDC06801.1

2. D-Fructose 6-phosphate:D-glyceraldehyde-3-phosphate glycolaldehyde transferase (rxn00785_c0), EC 2.2.1.1
   D-fructose-6-phosphate + Glyceraldehyde3-phosphate <-> D-Xylulose5-phosphate + D-Erythrose4-phosphate  (cytosol)
   Genes: CDC05818.1 or CDC05817.1

3. Sedoheptulose 1,7-bisphosphate 1-phosphohydrolase (rxn01345_c0), EC 3.1.3.11, 3.1.3.37
   H2O + Sedoheptulose 1,7-bisphosphate -> Phosphate + Sedoheptulose7-phosphate  (cytosol)